SRR9220300.asm1 (Gibbons-Lab/2021_microbiome_course_data): Phosphate and sulfur
Organism: an organism or community that the file does not name
3 reactions.
The model file names no subsystems; reactions are grouped by the subsystem or pathway that their identifiers have in BiGG, VMH, KEGG or MetaCyc, so a group may be only a fragment of its pathway.

reaction | equation | compartment | EC | gene rule | PMID
FDMO3_1: FMN dependent monooxygenase  hexanesulfonate | Flavin mononucleotide reduced C17H21N4O9P + Hexanesulfonate + O2 -> FMN C17H19N4O9P + H2O + H+ + Hexanal + Sulfite | cytosol | - | - | -
SULR_1: Sulfite reductase  NADPH2 | 3 H2O + Hydrogen sulfide + 3 NADP+ <-> 5 H+ + 3 NADPH + Sulfite | cytosol | 1.8.1.2 | - | -
FDMO4_1: FMN dependent monooxygenase  taurine | Flavin mononucleotide reduced C17H21N4O9P + O2 + Taurine -> Aminoacetaldehyde C2H5NO + FMN C17H19N4O9P + H2O + H+ + Sulfite | cytosol | - | - | -